One subsystem of bg11-EX_photon_e478.046-control_2h_30Context_Model (extrevaro/e-merlin), a genome-scale metabolic model of an organism or community that the file does not name: 12 reactions and 12 genes.
The model file names no subsystems; reactions are grouped by the subsystem or pathway that their identifiers have in BiGG, VMH, KEGG or MetaCyc, so a group may be only a fragment of its pathway.

1. Aspartate kinase, EC 2.7.2.4
   ATP C10H12N5O13P3 + L-Aspartate -> ADP C10H12N5O10P2 + 4-Phospho-L-aspartate  (cytosol)
   Genes: SGL_RS17290

2. Aspartate-semialdehyde dehydrogenase, EC 1.2.1.11
   H+ + NADPH + 4-Phospho-L-aspartate -> NADP+ + Phosphate + L-Aspartate 4-semialdehyde  (cytosol)
   Genes: SGL_RS16920

3. Dihydrodipicolinate synthase
   Pyruvate + L-Aspartate 4-semialdehyde -> 2 H2O + H+ + 2,3-Dihydrodipicolinate  (cytosol)
   Genes: SGL_RS16925

4. Dihydrodipicolinate reductase (NADPH), EC 1.3.1.26
   H+ + NADPH + 2,3-Dihydrodipicolinate -> NADP+ + 2,3,4,5-Tetrahydrodipicolinate  (cytosol)
   Genes: SGL_RS02200

5. Tetrahydrodipicolinate succinylase, EC 2.3.1.117
   H2O + 2,3,4,5-Tetrahydrodipicolinate + Succinyl-CoA -> CoA + N-Succinyl-2-L-amino-6-oxoheptanedioate  (cytosol)

6. Succinyldiaminopimelate transaminase, EC 2.6.1.17
   2-Oxoglutarate + N-Succinyl-LL-2,6-diaminoheptanedioate <-> L-Glutamate + N-Succinyl-2-L-amino-6-oxoheptanedioate  (cytosol)
   Genes: SGL_RS03410 or SGL_RS13490

7. Homoserine kinase, EC 2.7.1.39
   ATP C10H12N5O13P3 + L-Homoserine -> ADP C10H12N5O10P2 + H+ + O-Phospho-L-homoserine  (cytosol)
   Genes: SGL_RS07645

8. Threonine synthase, EC 4.2.3.1
   H2O + O-Phospho-L-homoserine -> Phosphate + L-Threonine  (cytosol)
   Genes: SGL_RS07980 or SGL_RS10720

9. Succinyl-diaminopimelate desuccinylase, EC 3.5.1.18
   H2O + N-Succinyl-LL-2,6-diaminoheptanedioate -> LL-2,6-Diaminoheptanedioate + Succinate  (cytosol)

10. Diaminopimelate epimerase, EC 5.1.1.7
   LL-2,6-Diaminoheptanedioate <-> Meso-2,6-Diaminoheptanedioate  (cytosol)
   Genes: SGL_RS17890

11. Diaminopimelate decarboxylase, EC 4.1.1.20
   H+ + Meso-2,6-Diaminoheptanedioate -> CO2 + L-Lysine  (cytosol)
   Genes: SGL_RS16710

12. Lysine decarboxylase, EC 4.1.1.18
   H+ + L-Lysine -> CO2 + 1,5-Diaminopentane  (cytosol)
   Genes: SGL_RS02955

Subsystem: Threonine and Lysine Metabolism